Phenylalanine, tyrosine and tryptophan biosynthesis - Campylobacter lari NCTC 11845
KEGG pathway cln00400
Organism: Campylobacter lari NCTC 11845 (Prokaryotes > Bacteria > Campylobacterota > Campylobacter)
Genes are placed on KEGG's reference pathway by orthology. The organism may not use every step.
Class: Metabolism > Amino acid metabolism

Shikimate pathway, phosphoenolpyruvate + erythrose-4P => chorismate (module M00022, complete in this genome)
1. Phosphoenolpyruvate + D-Erythrose 4-phosphate => 2-Dehydro-3-deoxy-D-arabino-heptonate 7-phosphate. Phosphoenolpyruvate + D-Erythrose 4-phosphate + H2O <=> 2-Dehydro-3-deoxy-D-arabino-heptonate 7-phosphate + Orthophosphate (R01826, EC 2.5.1.54). Catalysed by 3-deoxy-7-phosphoheptulonate synthase: aroG (UPTC3659_1201).
2. 2-Dehydro-3-deoxy-D-arabino-heptonate 7-phosphate => 3-Dehydroquinate. 2-Dehydro-3-deoxy-D-arabino-heptonate 7-phosphate <=> 3-Dehydroquinate + Orthophosphate (R03083, EC 4.2.3.4). Catalysed by 3-dehydroquinate synthase: aroB (UPTC3659_0803).
3. 3-Dehydroquinate <=> 3-Dehydroshikimate. 3-Dehydroquinate <=> 3-Dehydroshikimate + H2O (R03084, EC 4.2.1.10). Catalysed by 3-dehydroquinate dehydratase II: aroD (UPTC3659_0247).
4. 3-Dehydroshikimate <=> Shikimate. Shikimate + NADP+ <=> 3-Dehydroshikimate + NADPH + H+ (R02413, EC 1.1.1.25). Catalysed by shikimate dehydrogenase: aroE (UPTC3659_0520).
5. Shikimate => Shikimate 3-phosphate. ATP + Shikimate <=> ADP + Shikimate 3-phosphate (R02412, EC 2.7.1.71). Catalysed by shikimate kinase: aroK (UPTC3659_0567).
6. Shikimate 3-phosphate <=> 5-O-(1-Carboxyvinyl)-3-phosphoshikimate. Phosphoenolpyruvate + Shikimate 3-phosphate <=> Orthophosphate + 5-O-(1-Carboxyvinyl)-3-phosphoshikimate (R03460, EC 2.5.1.19). Catalysed by 3-phosphoshikimate 1-carboxyvinyltransferase: aroA (UPTC3659_1421).
7. 5-O-(1-Carboxyvinyl)-3-phosphoshikimate => Chorismate. 5-O-(1-Carboxyvinyl)-3-phosphoshikimate <=> Chorismate + Orthophosphate (R01714, EC 4.2.3.5). Catalysed by chorismate synthase: aroC (UPTC3659_1702).

Tyrosine biosynthesis, chorismate => HPP => tyrosine (module M00025, partly present)
1. Chorismate <=> Prephenate (R01715, EC 5.4.99.5). Catalysed by chorismate mutase / prephenate dehydratase: pheA (UPTC3659_1569).
2. Prephenate <=> 3-(4-Hydroxyphenyl)pyruvate. Prephenate + NAD+ <=> 3-(4-Hydroxyphenyl)pyruvate + CO2 + NADH + H+ (R01728, EC 1.3.1.12). Catalysed by prephenate dehydrogenase: tyrA (UPTC3659_0233).
3. 3-(4-Hydroxyphenyl)pyruvate <=> L-Tyrosine. L-Tyrosine + 2-Oxoglutarate <=> 3-(4-Hydroxyphenyl)pyruvate + L-Glutamate (R00734, EC 2.6.1.1, 2.6.1.9). Catalysed by aspartate aminotransferase: aspB (UPTC3659_0619); histidinol-phosphate aminotransferase: hisC (UPTC3659_1568).

Further reactions
* 1-(2-Carboxyphenylamino)-1-deoxy-D-ribulose 5-phosphate <=> Indoleglycerol phosphate. 1-(2-Carboxyphenylamino)-1-deoxy-D-ribulose 5-phosphate <=> Indoleglycerol phosphate + CO2 + H2O (R03508, EC 4.1.1.48). Catalysed by indole-3-glycerol phosphate synthase: UPTC3659_1137.
* Indoleglycerol phosphate <=> L-Tryptophan. L-Serine + Indoleglycerol phosphate <=> L-Tryptophan + D-Glyceraldehyde 3-phosphate + H2O (R02722, EC 4.2.1.20). Catalysed by tryptophan synthase beta chain: trpB (UPTC3659_1555).
* Prephenate => Phenylpyruvate. Prephenate <=> Phenylpyruvate + H2O + CO2 (R01373, EC 4.2.1.51). Catalysed by chorismate mutase / prephenate dehydratase: pheA.
* Phenylpyruvate <=> L-Phenylalanine. L-Phenylalanine + 2-Oxoglutarate <=> Phenylpyruvate + L-Glutamate (R00694, EC 2.6.1.1, 2.6.1.9). Catalysed by aspartate aminotransferase: aspB; histidinol-phosphate aminotransferase: hisC.
* L-Arogenate => L-Phenylalanine. L-Arogenate <=> L-Phenylalanine + H2O + CO2 (R00691, EC 4.2.1.51). Catalysed by chorismate mutase / prephenate dehydratase: pheA.
* Indoleglycerol phosphate <=> Indole. Indoleglycerol phosphate <=> Indole + D-Glyceraldehyde 3-phosphate (R02340, EC 4.2.1.20). Catalysed by tryptophan synthase beta chain: trpB.
* Indole => L-Tryptophan. L-Serine + Indole <=> L-Tryptophan + H2O (R00674, EC 4.2.1.20). Catalysed by tryptophan synthase beta chain: trpB.

Modules complete in this genome
* Shikimate pathway, phosphoenolpyruvate + erythrose-4P => chorismate (M00022)
